Tyrosine metabolism in Caldibacillus thermoamylovorans
Subsystem of Bacillus_thermoamylovorans (opencobra/cobratoolbox), a genome-scale metabolic model of Caldibacillus thermoamylovorans. It holds 4 reactions and 14 genes.

1. 3, 4-Dihydroxyphenylethyleneglycol:NAD+ Oxidoreductase, EC 1.1.1.1
   3,4-Dihydroxymandelaldehyde + H+ + NADH ⇌ 3,4-Dihydroxyphenylethyleneglycol + NAD+  (cytosol)
   Genes: g.239847.CDS.1223 or g.239847.CDS.3491 or g.239847.CDS.2282 or g.239847.CDS.2917 or g.239847.CDS.1744 or g.239847.CDS.2602 or g.239847.CDS.1734

2. prephenate dehydrogenase, EC 1.3.1.12
   NAD+ + Prephenate → 3-(4-hydroxyphenyl)pyruvate + CO2 + NADH  (cytosol)
   Genes: g.239847.CDS.1395

3. Tyrosine Transaminase, EC 2.6.1.1, 2.6.1.5, 2.6.1.57
   2-Oxoglutarate + L-tyrosine ⇌ 3-(4-hydroxyphenyl)pyruvate + L-glutamate(1-)  (cytosol)
   Genes: (g.239847.CDS.2937 or g.239847.CDS.2597 or g.239847.CDS.2973 or g.239847.CDS.3255) or (g.239847.CDS.997 and (g.239847.CDS.2122 or g.239847.CDS.997))

4. PrephenateNADP+ oxidoreductase(decarboxylating), EC 1.3.1.13
   NADP+ + Prephenate → 3-(4-hydroxyphenyl)pyruvate + CO2 + NADPH  (cytosol)
   Genes: g.239847.CDS.1395

Genes: g.239847.CDS.1223, g.239847.CDS.3491, g.239847.CDS.2282, g.239847.CDS.2917, g.239847.CDS.1744, g.239847.CDS.2602, g.239847.CDS.1734, g.239847.CDS.1395, g.239847.CDS.2937, g.239847.CDS.2597, g.239847.CDS.2973, g.239847.CDS.3255, g.239847.CDS.997, g.239847.CDS.2122